A KEGG organism pathway
Organism: Pseudomonas mandelii (Prokaryotes > Bacteria > other Gammaproteobacteria > Pseudomonas) (part 4 of 10)
Genes are placed on KEGG's reference pathway by orthology. The organism may not use every step.

[Reaction sequence 32]
5) (R)-5,6-Dihydrothymine <=> (R)-3-Ureidoisobutyrate. (R)-5,6-Dihydrothymine + H2O <=> (R)-3-Ureidoisobutyrate (R03055, EC 3.5.2.2). Catalysed by dihydropyrimidinase: OU5_6137.
6) (R)-3-Ureidoisobutyrate <=> (R)-3-Amino-2-methylpropanoate. (R)-3-Ureidoisobutyrate + H2O <=> (R)-3-Amino-2-methylpropanoate + CO2 + Ammonia (R04666, EC 3.5.1.6). Catalysed by beta-ureidopropionase / N-carbamoyl-L-amino-acid hydrolase: OU5_6140.

[Reaction sequence 33]
1) L-Aspartate <=> 4-Phospho-L-aspartate. Reaction R00480 (OU5_5011), as in step 1 of reaction sequence 11.
2) 4-Phospho-L-aspartate <=> L-Aspartate 4-semialdehyde. Reaction R02291 (OU5_5628), as in step 2 of reaction sequence 11.
3) L-Aspartate 4-semialdehyde <=> L-Homoserine. L-Homoserine + NAD+ <=> L-Aspartate 4-semialdehyde + NADH + H+ (R01773, EC 1.1.1.3). Catalysed by homoserine dehydrogenase: OU5_2374. Alternatively: L-Homoserine + NADP+ <=> L-Aspartate 4-semialdehyde + NADPH + H+ (R01775, EC 1.1.1.3). Catalysed by homoserine dehydrogenase: OU5_2374.
4) L-Homoserine <=> O-Phospho-L-homoserine. ATP + L-Homoserine <=> ADP + O-Phospho-L-homoserine (R01771, EC 2.7.1.39). Catalysed by phosphoserine / homoserine phosphotransferase: OU5_5380; homoserine kinase type II: OU5_3388.
5) O-Phospho-L-homoserine <=> L-Threonine. O-Phospho-L-homoserine + H2O <=> L-Threonine + Orthophosphate (R01466, EC 4.2.3.1). Catalysed by threonine synthase: OU5_2373.

[Reaction sequence 34]
1) UDP-glucose <=> UDP-glucuronate. UDP-glucose + H2O + 2 NAD+ <=> UDP-glucuronate + 2 NADH + 2 H+ (R00286, EC 1.1.1.22). Catalysed by UDPglucose 6-dehydrogenase: OU5_0516, OU5_5840.
2) UDP-glucuronate <=> UDP-L-Ara4O. UDP-glucuronate + NAD+ <=> UDP-L-Ara4O + CO2 + NADH + H+ (R07658, EC 1.1.1.305). Catalysed by UDP-4-amino-4-deoxy-L-arabinose formyltransferase / UDP-glucuronic acid dehydrogenase (UDP-4-keto-hexauronic acid decarboxylating): arnA (OU5_0511).
3) UDP-L-Ara4O <=> UDP-L-Ara4N. UDP-L-Ara4O + L-Glutamate <=> UDP-L-Ara4N + 2-Oxoglutarate (R07659, EC 2.6.1.87). Catalysed by UDP-4-amino-4-deoxy-L-arabinose-oxoglutarate aminotransferase: arnB (OU5_0509).
4) UDP-L-Ara4N <=> UDP-L-Ara4FN. 10-Formyltetrahydrofolate + UDP-L-Ara4N <=> Tetrahydrofolate + UDP-L-Ara4FN (R07660, EC 2.1.2.13). Catalysed by UDP-4-amino-4-deoxy-L-arabinose formyltransferase / UDP-glucuronic acid dehydrogenase (UDP-4-keto-hexauronic acid decarboxylating): arnA.
5) UDP-L-Ara4FN <=> Undecaprenyl phosphate alpha-L-Ara4FN. UDP-L-Ara4FN + di-trans,poly-cis-Undecaprenyl phosphate <=> Undecaprenyl phosphate alpha-L-Ara4FN + UDP (R07661, EC 2.4.2.53). Catalysed by undecaprenyl-phosphate 4-deoxy-4-formamido-L-arabinose transferase: OU5_0510.
6) Undecaprenyl phosphate alpha-L-Ara4FN <=> Undecaprenyl phosphate alpha-L-Ara4N. Undecaprenyl phosphate alpha-L-Ara4FN + H2O <=> Undecaprenyl phosphate alpha-L-Ara4N + Formate (R07662, EC 3.5.1.-). Catalysed by undecaprenyl phosphate-alpha-L-ara4FN deformylase: OU5_0512.

[Reaction sequence 35]
1) UDP <=> dUDP. Reaction R02018 (OU5_5047, OU5_4986), as in step 7 of reaction sequence 20.
2) dUDP <=> dUTP. Reaction R02331 (ndk), as in step 8 of reaction sequence 20.
3) dUTP <=> dUMP. dUTP + H2O <=> dUMP + Diphosphate (R02100, EC 3.6.1.23). Catalysed by dUTP diphosphatase: dut (OU5_3612).
4) dUMP <=> dTMP. dUMP + 5,10-Methylenetetrahydrofolate <=> Dihydrofolate + dTMP (R02101, EC 2.1.1.45). Catalysed by thymidylate synthase: OU5_3792.
5) dTMP <=> dTDP. ATP + dTMP <=> ADP + dTDP (R02094, EC 2.7.4.9). Catalysed by dTMP kinase: tmk (OU5_1796).
6) dTDP <=> dTTP. ATP + dTDP <=> ADP + dTTP (R02093, EC 2.7.4.6). Catalysed by nucleoside-diphosphate kinase: ndk.

[Reaction sequence 36 (genes listed for only part of it)]
1) AMP <=> IMP. Reaction R00181. No gene is listed for this step.
2) IMP <=> Inosine. IMP + H2O <=> Inosine + Orthophosphate (R01126, EC 3.1.3.5, 3.1.3.-). Catalysed by 5'-nucleotidase: OU5_1557; 5'/3'-nucleotidase: surE (OU5_2269); GMP/IMP 5'-nucleotidase: OU5_3192.
3) From the substrate of step 1: AMP <=> Adenosine. AMP + H2O <=> Adenosine + Orthophosphate (R00183, EC 3.1.3.5). Catalysed by 5'-nucleotidase: OU5_1557; 5'/3'-nucleotidase: surE.
4) Adenosine <=> Inosine. Adenosine + H2O <=> Inosine + Ammonia (R01560, EC 3.5.4.4). Catalysed by purine-nucleoside/S-methyl-5'-thioadenosine phosphorylase / adenosine deaminase: OU5_4351.
5) Inosine <=> Hypoxanthine. Inosine + Orthophosphate <=> Hypoxanthine + alpha-D-Ribose 1-phosphate (R01863, EC 2.4.2.1). Catalysed by purine-nucleoside/S-methyl-5'-thioadenosine phosphorylase / adenosine deaminase: OU5_4351; purine/pyrimidine-nucleoside phosphorylase: OU5_1502.
6) Hypoxanthine <=> Xanthine. Hypoxanthine + NAD+ + H2O <=> Xanthine + NADH + H+ (R01768, EC 1.17.1.4). Catalysed by xanthine dehydrogenase YagR molybdenum-binding subunit: OU5_4289; xanthine dehydrogenase YagS FAD-binding subunit: OU5_4288; xanthine dehydrogenase small subunit: OU5_5421; xanthine dehydrogenase large subunit: OU5_5420; xanthine dehydrogenase YagT iron-sulfur-binding subunit: OU5_4287.
7) Xanthine <=> Urate. Xanthine + NAD+ + H2O <=> Urate + NADH + H+ (R02103, EC 1.17.1.4). Catalysed by xanthine dehydrogenase YagR molybdenum-binding subunit: OU5_4289; xanthine dehydrogenase YagS FAD-binding subunit: OU5_4288; xanthine dehydrogenase small subunit: OU5_5421; xanthine dehydrogenase large subunit: OU5_5420; xanthine dehydrogenase YagT iron-sulfur-binding subunit: OU5_4287.

[Reaction sequence 37]
1) IMP <=> Xanthosine 5'-phosphate. IMP + NAD+ + H2O <=> Xanthosine 5'-phosphate + NADH + H+ (R01130, EC 1.1.1.205). Catalysed by IMP dehydrogenase: OU5_4670.
2) Xanthosine 5'-phosphate <=> GMP. ATP + Xanthosine 5'-phosphate + Ammonia <=> AMP + Diphosphate + GMP (R01230, EC 6.3.5.2). Catalysed by GMP synthase (glutamine-hydrolysing): guaA (OU5_4671). Alternatively: ATP + Xanthosine 5'-phosphate + L-Glutamine + H2O <=> AMP + Diphosphate + GMP + L-Glutamate (R01231, EC 6.3.5.2). Catalysed by GMP synthase (glutamine-hydrolysing): guaA.
3) GMP <=> GDP. ATP + GMP <=> ADP + GDP (R00332, EC 2.7.4.8). Catalysed by guanylate kinase: gmk (OU5_3603).
4) GDP <=> GTP. ATP + GDP <=> ADP + GTP (R00330, EC 2.7.4.6). Catalysed by nucleoside-diphosphate kinase: ndk.

[Reaction sequence 38]
1) UMP <=> UDP. ATP + UMP <=> ADP + UDP (R00158, EC 2.7.4.22). Catalysed by uridylate kinase: pyrH (OU5_2296).
2) UDP <=> UTP. ATP + UDP <=> ADP + UTP (R00156, EC 2.7.4.6). Catalysed by nucleoside-diphosphate kinase: ndk.
3) UTP <=> CTP. ATP + UTP + Ammonia <=> ADP + Orthophosphate + CTP (R00571, EC 6.3.4.2). Catalysed by CTP synthase: pyrG (OU5_2279). Alternatively: ATP + UTP + L-Glutamine + H2O <=> ADP + Orthophosphate + CTP + L-Glutamate (R00573, EC 6.3.4.2). Catalysed by CTP synthase: pyrG.
4) CTP <=> CDP. ATP + CDP <=> ADP + CTP (R00570, EC 2.7.4.6). Catalysed by nucleoside-diphosphate kinase: ndk.

[Reaction sequence 39]
1) L-Tyrosine <=> 3-(4-Hydroxyphenyl)pyruvate. L-Tyrosine + 2-Oxoglutarate <=> 3-(4-Hydroxyphenyl)pyruvate + L-Glutamate (R00734, EC 2.6.1.1, 2.6.1.57, 2.6.1.9). Catalysed by aspartate aminotransferase: OU5_5114; histidinol-phosphate aminotransferase: hisC2, hisC1; aromatic-amino-acid transaminase: OU5_5612.
2) 3-(4-Hydroxyphenyl)pyruvate <=> Homogentisate. 3-(4-Hydroxyphenyl)pyruvate + Oxygen <=> Homogentisate + CO2 (R02521, EC 1.13.11.27). Catalysed by 4-hydroxyphenylpyruvate dioxygenase: hpd (OU5_0193).
3) Homogentisate <=> 4-Maleylacetoacetate. Homogentisate + Oxygen <=> 4-Maleylacetoacetate (R02519, EC 1.13.11.5). Catalysed by homogentisate 1,2-dioxygenase: hmgA (OU5_2490).
4) 4-Maleylacetoacetate <=> 4-Fumarylacetoacetate (R03181, EC 5.2.1.2). Catalysed by maleylacetoacetate isomerase: OU5_2488.
5) 4-Fumarylacetoacetate <=> Acetoacetate + Fumarate. Acetoacetate + Fumarate <=> 4-Fumarylacetoacetate + H2O (R01364, EC 3.7.1.2). Catalysed by fumarylacetoacetase: OU5_2489.

[Reaction sequence 40]
1) L-Histidine <=> Urocanate. L-Histidine <=> Urocanate + Ammonia (R01168, EC 4.3.1.3). Catalysed by histidine ammonia-lyase: OU5_3032, hutH (OU5_3096), OU5_3097.
2) Urocanate <=> 4-Imidazolone-5-propanoate. 4-Imidazolone-5-propanoate <=> Urocanate + H2O (R02914, EC 4.2.1.49). Catalysed by urocanate hydratase: OU5_3102.
3) 4-Imidazolone-5-propanoate <=> N-Formimino-L-glutamate. 4-Imidazolone-5-propanoate + H2O <=> N-Formimino-L-glutamate (R02288, EC 3.5.2.7). Catalysed by imidazolonepropionase: hutI (OU5_3095).
4) N-Formimino-L-glutamate <=> N-Formyl-L-glutamate. N-Formimino-L-glutamate + H2O <=> N-Formyl-L-glutamate + Ammonia (R02286, EC 3.5.3.13). Catalysed by formimidoylglutamate deiminase: OU5_3107.
5) N-Formyl-L-glutamate <=> L-Glutamate. N-Formyl-L-glutamate + H2O <=> Formate + L-Glutamate (R00525, EC 3.5.1.68). Catalysed by N-formylglutamate deformylase: OU5_3094.

[Reaction sequence 41]
1) L-Aspartate <=> Iminoaspartate. L-Aspartate + Oxygen <=> Iminoaspartate + Hydrogen peroxide (R00481, EC 1.4.3.16). Catalysed by L-aspartate oxidase: OU5_2015.
2) Iminoaspartate <=> Quinolinate. Quinolinate + 2 H2O + Orthophosphate <=> Iminoaspartate + Glycerone phosphate (R04292, EC 2.5.1.72). Catalysed by quinolinate synthase: nadA (OU5_4887).
3) Quinolinate <=> Nicotinate D-ribonucleotide. Nicotinate D-ribonucleotide + Diphosphate + CO2 <=> Quinolinate + 5-Phospho-alpha-D-ribose 1-diphosphate (R03348, EC 2.4.2.19). Catalysed by nicotinate-nucleotide pyrophosphorylase (carboxylating): OU5_2623.
4) Nicotinate D-ribonucleotide <=> Deamino-NAD+. ATP + Nicotinate D-ribonucleotide <=> Diphosphate + Deamino-NAD+ (R03005, EC 2.7.7.18). Catalysed by nicotinate-nucleotide adenylyltransferase: OU5_4207.
5) Deamino-NAD+ <=> NAD+. ATP + Deamino-NAD+ + Ammonia <=> AMP + Diphosphate + NAD+ (R00189, EC 6.3.1.5). Catalysed by NAD+ synthase: nadE (OU5_2908).

[Reaction sequence 42]
1) L-Valine <=> 3-Methyl-2-oxobutanoic acid. Reaction R01214 (OU5_6087), as in step 5 of reaction sequence 7.
2) 3-Methyl-2-oxobutanoic acid <=> 2-Dehydropantoate. 5,10-Methylenetetrahydrofolate + 3-Methyl-2-oxobutanoic acid + H2O <=> Tetrahydrofolate + 2-Dehydropantoate (R01226, EC 2.1.2.11). Catalysed by 3-methyl-2-oxobutanoate hydroxymethyltransferase: panB (OU5_4376).
3) 2-Dehydropantoate <=> (R)-Pantoate. (R)-Pantoate + NADP+ <=> 2-Dehydropantoate + NADPH + H+ (R02472, EC 1.1.1.169). Catalysed by 2-dehydropantoate 2-reductase: OU5_1558, OU5_1592, OU5_4862.
4) New starting compound: L-Aspartate <=> beta-Alanine. L-Aspartate <=> beta-Alanine + CO2 (R00489, EC 4.1.1.11). Catalysed by aspartate 1-decarboxylase: panD (OU5_4374).
5) (R)-Pantoate + beta-Alanine <=> Pantothenate. ATP + (R)-Pantoate + beta-Alanine <=> AMP + Diphosphate + Pantothenate (R02473, EC 6.3.2.1). Catalysed by pantoate--beta-alanine ligase: panC (OU5_4375).

[Reaction sequence 43]
1) Pimeloyl-[acyl-carrier protein] <=> 8-Amino-7-oxononanoate. Pimeloyl-[acyl-carrier protein] + L-Alanine <=> 8-Amino-7-oxononanoate + Acyl-carrier protein + CO2 (R10124, EC 2.3.1.47). Catalysed by 8-amino-7-oxononanoate synthase: OU5_1602, OU5_4001.
2) New starting compound: Pimeloyl-CoA <=> 8-Amino-7-oxononanoate. Pimeloyl-CoA + L-Alanine <=> 8-Amino-7-oxononanoate + CoA + CO2 (R03210, EC 2.3.1.47). Catalysed by 8-amino-7-oxononanoate synthase: OU5_1602, OU5_4001.
3) 8-Amino-7-oxononanoate <=> 7,8-Diaminononanoate. S-Adenosyl-L-methionine + 8-Amino-7-oxononanoate <=> S-Adenosyl-4-methylthio-2-oxobutanoate + 7,8-Diaminononanoate (R03231, EC 2.6.1.62). Catalysed by adenosylmethionine---8-amino-7-oxononanoate aminotransferase: OU5_3890.
4) 7,8-Diaminononanoate <=> Dethiobiotin. ATP + 7,8-Diaminononanoate + CO2 <=> ADP + Orthophosphate + Dethiobiotin (R03182, EC 6.3.3.3). Catalysed by dethiobiotin synthetase: OU5_4004.
5) Dethiobiotin <=> Biotin. Dethiobiotin + Sulfur donor + 2 S-Adenosyl-L-methionine + 2 e- + 2 H+ <=> Biotin + 2 L-Methionine + 2 5'-Deoxyadenosine (R01078, EC 2.8.1.6). Catalysed by biotin synthase: OU5_4000.

[Reaction sequence 44]
1) Nitrate <=> Nitrite. Nitrite + Acceptor + H2O <=> Nitrate + Reduced acceptor (R00798, EC 1.7.99.-). Catalysed by nitrate reductase / nitrite oxidoreductase, alpha subunit: narG (OU5_0431); nitrate reductase / nitrite oxidoreductase, beta subunit: narH (OU5_0430); assimilatory nitrate reductase catalytic subunit: OU5_5405; nitrate reductase gamma subunit: narI (OU5_0428).
2) Nitrite <=> Nitric oxide. Nitric oxide + H2O + Ferricytochrome c <=> Nitrite + Ferrocytochrome c + H+ (R00783, EC 1.7.2.1). Catalysed by nitrite reductase (NO-forming) / hydroxylamine reductase: nirS (OU5_0457), nirS (OU5_P0207). Alternatively: Nitric oxide + H2O + Oxidized azurin <=> Nitrite + Reduced azurin + H+ (R00785, EC 1.7.2.1). Catalysed by nitrite reductase (NO-forming) / hydroxylamine reductase: nirS.
3) Nitric oxide <=> Nitrous oxide. 2 Nitric oxide + 2 Ferrocytochrome c + 2 H+ <=> Nitrous oxide + 2 Ferricytochrome c + H2O (R00294, EC 1.7.2.5). Catalysed by nitric oxide reductase subunit C: norC (OU5_0453); nitric oxide reductase subunit B: OU5_0149, norB (OU5_0452).
4) Nitrous oxide <=> Nitrogen. Nitrogen + 2 Ferricytochrome c + H2O <=> Nitrous oxide + 2 Ferrocytochrome c + 2 H+ (R02804, EC 1.7.2.4). Catalysed by nitrous-oxide reductase: nosZ (OU5_0474), nosZ (OU5_P0223).

[Reaction sequence 45]
1) D-Galactonate <=> 2-Dehydro-3-deoxy-D-galactonate. D-Galactonate <=> 2-Dehydro-3-deoxy-D-galactonate + H2O (R03033, EC 4.2.1.6). Catalysed by galactonate dehydratase: dgoD (OU5_1766), OU5_6022.
2) 2-Dehydro-3-deoxy-D-galactonate <=> 2-Dehydro-3-deoxy-6-phospho-D-galactonate. ATP + 2-Dehydro-3-deoxy-D-galactonate <=> ADP + 2-Dehydro-3-deoxy-6-phospho-D-galactonate (R03387, EC 2.7.1.58). Catalysed by 2-dehydro-3-deoxygalactonokinase: OU5_1768.
3) 2-Dehydro-3-deoxy-6-phospho-D-galactonate <=> D-Glyceraldehyde 3-phosphate. 2-Dehydro-3-deoxy-6-phospho-D-galactonate <=> Pyruvate + D-Glyceraldehyde 3-phosphate (R01064, EC 4.1.2.21). Catalysed by 2-dehydro-3-deoxyphosphogalactonate aldolase: OU5_1767.
4) D-Glyceraldehyde 3-phosphate <=> 3-Phospho-D-glyceroyl phosphate. Reaction R01061 (OU5_4904, gap), as in step 5 of reaction sequence 21.
5) 3-Phospho-D-glyceroyl phosphate <=> 3-Phospho-D-glycerate. Reaction R01512 (pgk), as in step 4 of reaction sequence 21.

[Reaction sequence 46]
1) L-Arginine <=> N2-Succinyl-L-arginine. Succinyl-CoA + L-Arginine <=> CoA + N2-Succinyl-L-arginine (R00832, EC 2.3.1.109). Catalysed by arginine N-succinyltransferase: OU5_5002, OU5_5003, OU5_5866, OU5_5867.
2) N2-Succinyl-L-arginine <=> N2-Succinyl-L-ornithine. N2-Succinyl-L-arginine + 2 H2O <=> N2-Succinyl-L-ornithine + CO2 + 2 Ammonia (R04189, EC 3.5.3.23). Catalysed by succinylarginine dihydrolase: astB (OU5_5005).
3) N2-Succinyl-L-ornithine <=> N-Succinyl-L-glutamate 5-semialdehyde. N2-Succinyl-L-ornithine + 2-Oxoglutarate <=> N-Succinyl-L-glutamate 5-semialdehyde + L-Glutamate (R04217, EC 2.6.1.81). Catalysed by succinylornithine aminotransferase: OU5_5001.
4) N-Succinyl-L-glutamate 5-semialdehyde <=> N-Succinyl-L-glutamate. N-Succinyl-L-glutamate 5-semialdehyde + NAD+ + H2O <=> N-Succinyl-L-glutamate + NADH + H+ (R05049, EC 1.2.1.71). Catalysed by succinylglutamic semialdehyde dehydrogenase: astD (OU5_5004).
5) N-Succinyl-L-glutamate <=> L-Glutamate. N-Succinyl-L-glutamate + H2O <=> L-Glutamate + Succinate (R00411, EC 3.5.1.96). Catalysed by succinylglutamate desuccinylase: astE (OU5_5007).

[Reaction sequence 47]
1) GTP <=> (8S)-3',8-Cyclo-7,8-dihydroguanosine 5'-triphosphate. GTP + S-Adenosyl-L-methionine + Reduced acceptor <=> (8S)-3',8-Cyclo-7,8-dihydroguanosine 5'-triphosphate + 5'-Deoxyadenosine + L-Methionine + Acceptor (R09394, EC 4.1.99.22). Catalysed by GTP 3',8-cyclase: moaA1 (OU5_0426), OU5_1791.
2) (8S)-3',8-Cyclo-7,8-dihydroguanosine 5'-triphosphate <=> Precursor Z. (8S)-3',8-Cyclo-7,8-dihydroguanosine 5'-triphosphate + H2O <=> Precursor Z + Diphosphate (R11372, EC 4.6.1.17). Catalysed by cyclic pyranopterin monophosphate synthase: OU5_2442.
3) Precursor Z <=> Molybdopterin. Precursor Z + 2 Thiocarboxy-[sulfur-carrier protein] <=> Molybdopterin + 2 Sulfur-carrier protein (R09395, EC 2.8.1.12). Catalysed by molybdopterin synthase catalytic subunit: moaE (OU5_2440).
4) Molybdopterin <=> Adenylated molybdopterin. ATP + Molybdopterin <=> Diphosphate + Adenylated molybdopterin (R09726, EC 2.7.7.75). Catalysed by molybdopterin adenylyltransferase: moaB2 (OU5_0442), OU5_1511.
5) Adenylated molybdopterin <=> Molybdoenzyme molybdenum cofactor. Adenylated molybdopterin + Molybdate <=> Molybdoenzyme molybdenum cofactor + AMP + H2O (R09735, EC 2.10.1.1). Catalysed by molybdopterin molybdotransferase: moeA1 (OU5_0441), OU5_1510.

[Reaction sequence 48]
1) IMP <=> N6-(1,2-Dicarboxyethyl)-AMP. GTP + IMP + L-Aspartate <=> GDP + Orthophosphate + N6-(1,2-Dicarboxyethyl)-AMP (R01135, EC 6.3.4.4). Catalysed by adenylosuccinate synthase: purA (OU5_2928).
2) N6-(1,2-Dicarboxyethyl)-AMP <=> AMP. N6-(1,2-Dicarboxyethyl)-AMP <=> Fumarate + AMP (R01083, EC 4.3.2.2). Catalysed by adenylosuccinate lyase: OU5_1181.
3) AMP <=> ADP. ATP + AMP <=> 2 ADP (R00127, EC 2.7.4.3). Catalysed by adenylate kinase: adk (OU5_2329).
4) ADP <=> ATP. ATP + NDP <=> ADP + Nucleoside triphosphate (R00331, EC 2.7.4.6). Catalysed by nucleoside-diphosphate kinase: ndk.

[Reaction sequence 49]
1) L-Arginine <=> Agmatine. L-Arginine <=> Agmatine + CO2 (R00566, EC 4.1.1.19). Catalysed by arginine decarboxylase: OU5_0672; arginine decarboxylase: OU5_2825.
2) Agmatine <=> Putrescine. Agmatine + H2O <=> Putrescine + Urea (R01157, EC 3.5.3.11). Catalysed by agmatinase: OU5_0249.
3) New starting compound: S-Adenosyl-L-methionine <=> S-Adenosylmethioninamine. Reaction R00178 (speD), as in step 2 of reaction sequence 10.
4) S-Adenosylmethioninamine + Putrescine <=> Spermidine. Reaction R01920 (OU5_5351), as in step 3 of reaction sequence 10.

[Reaction sequence 50]
1) D-Ribulose 5-phosphate <=> D-Arabinose 5-phosphate. D-Arabinose 5-phosphate <=> D-Ribulose 5-phosphate (R01530, EC 5.3.1.13). Catalysed by arabinose-5-phosphate isomerase: OU5_2543.
2) D-Arabinose 5-phosphate <=> 3-Deoxy-D-manno-octulosonate 8-phosphate. 3-Deoxy-D-manno-octulosonate 8-phosphate + Orthophosphate <=> Phosphoenolpyruvate + D-Arabinose 5-phosphate + H2O (R03254, EC 2.5.1.55). Catalysed by 2-dehydro-3-deoxyphosphooctonate aldolase (KDO 8-P synthase): kdsA (OU5_2278).
3) 3-Deoxy-D-manno-octulosonate 8-phosphate <=> 3-Deoxy-D-manno-octulosonate. 3-Deoxy-D-manno-octulosonate 8-phosphate + H2O <=> 3-Deoxy-D-manno-octulosonate + Orthophosphate (R03350, EC 3.1.3.45). Catalysed by 3-deoxy-D-manno-octulosonate 8-phosphate phosphatase (KDO 8-P phosphatase): kdsC (OU5_2544).
4) 3-Deoxy-D-manno-octulosonate <=> CMP-3-deoxy-D-manno-octulosonate. CTP + 3-Deoxy-D-manno-octulosonate <=> Diphosphate + CMP-3-deoxy-D-manno-octulosonate (R03351, EC 2.7.7.38). Catalysed by 3-deoxy-manno-octulosonate cytidylyltransferase (CMP-KDO synthetase): kdsB (OU5_1818).

[Reaction sequence 51]
1) beta-D-Glucose 6-phosphate <=> D-Glucono-1,5-lactone 6-phosphate. Reaction R02736 (OU5_0262, OU5_4917), as in step 1 of reaction sequence 6.
2) D-Glucono-1,5-lactone 6-phosphate <=> 6-Phospho-D-gluconate. Reaction R02035 (OU5_4918, OU5_0651), as in step 2 of reaction sequence 6.
3) 6-Phospho-D-gluconate <=> 2-Dehydro-3-deoxy-6-phospho-D-gluconate. 6-Phospho-D-gluconate <=> 2-Dehydro-3-deoxy-6-phospho-D-gluconate + H2O (R02036, EC 4.2.1.12). Catalysed by phosphogluconate dehydratase: OU5_4905.
4) 2-Dehydro-3-deoxy-6-phospho-D-gluconate <=> D-Glyceraldehyde 3-phosphate + Pyruvate (R05605, EC 4.1.2.14). Catalysed by 2-dehydro-3-deoxyphosphogluconate aldolase / (4S)-4-hydroxy-2-oxoglutarate aldolase: OU5_4919.

[Reaction sequence 52]
1) Sulfate <=> Adenylyl sulfate. ATP + Sulfate <=> Diphosphate + Adenylyl sulfate (R00529, EC 2.7.7.4). Catalysed by bifunctional enzyme CysN/CysC: cysN (OU5_2526); sulfate adenylyltransferase subunit 2: cysD (OU5_2528).
2) Adenylyl sulfate <=> 3'-Phosphoadenylyl sulfate. ATP + Adenylyl sulfate <=> ADP + 3'-Phosphoadenylyl sulfate (R00509, EC 2.7.1.25). Catalysed by adenylylsulfate kinase: OU5_3297; bifunctional enzyme CysN/CysC: cysN.
3) 3'-Phosphoadenylyl sulfate <=> Sulfite. Thioredoxin + 3'-Phosphoadenylyl sulfate <=> Thioredoxin disulfide + Sulfite + Adenosine 3',5'-bisphosphate (R02021, EC 1.8.4.8). Catalysed by phosphoadenosine phosphosulfate reductase: OU5_5379.
4) Sulfite <=> Hydrogen sulfide. Hydrogen sulfide + 3 NADP+ + 3 H2O <=> Sulfite + 3 NADPH + 3 H+ (R00858, EC 1.8.1.2). Catalysed by sulfite reductase (NADPH) flavoprotein alpha-component: OU5_0782, OU5_0916, OU5_2612; sulfite reductase (NADPH) hemoprotein beta-component: OU5_0072, OU5_0622.

[Reaction sequence 53]
1) Glycine + Lipoylprotein <=> [Protein]-S8-aminomethyldihydrolipoyllysine + CO2 (R03425, EC 1.4.4.2). Catalysed by glycine cleavage system P protein (glycine dehydrogenase): gcvP2 (OU5_3732), gcvP1 (OU5_4892).
2) [Protein]-S8-aminomethyldihydrolipoyllysine + Tetrahydrofolate <=> Dihydrolipoylprotein + 5,10-Methylenetetrahydrofolate + Ammonia (R04125, EC 2.1.2.10). Catalysed by glycine cleavage system T protein (aminomethyltransferase): OU5_3729, OU5_4890.
3) Dihydrolipoylprotein <=> Lipoylprotein. Dihydrolipoylprotein + NAD+ <=> Lipoylprotein + NADH + H+ (R03815, EC 1.8.1.4). Catalysed by dihydrolipoyl dehydrogenase: OU5_3487, lpdA, OU5_6088.
4) From the substrate of step 2: Glycine + Tetrahydrofolate <=> Ammonia + 5,10-Methylenetetrahydrofolate. Glycine + Tetrahydrofolate + NAD+ <=> 5,10-Methylenetetrahydrofolate + Ammonia + CO2 + NADH + H+ (R01221, EC 1.4.1.27). Catalysed by glycine cleavage system P protein (glycine dehydrogenase): gcvP2, gcvP1; dihydrolipoyl dehydrogenase: OU5_3487, lpdA, OU5_6088; glycine cleavage system T protein (aminomethyltransferase): OU5_3729, OU5_4890; glycine cleavage system H protein: OU5_3730, OU5_4893.

[Reaction sequence 54]
1) Catechol <=> cis,cis-Muconate. Catechol + Oxygen <=> cis,cis-Muconate (R00817, EC 1.13.11.1). Catalysed by catechol 1,2-dioxygenase: bzo26-7 (OU5_6162).
2) cis,cis-Muconate <=> (S)-5-Oxo-2,5-dihydrofuran-2-acetate (R06989, EC 5.5.1.1). Catalysed by muconate cycloisomerase: catB (OU5_6160).
3) (S)-5-Oxo-2,5-dihydrofuran-2-acetate <=> 2-Oxo-2,3-dihydrofuran-5-acetate (R06990, EC 5.3.3.4). Catalysed by muconolactone D-isomerase: bzo26-6 (OU5_6161).
4) 2-Oxo-2,3-dihydrofuran-5-acetate <=> 3-Oxoadipate. 2-Oxo-2,3-dihydrofuran-5-acetate + H2O <=> 3-Oxoadipate (R02991, EC 3.1.1.24). Catalysed by 3-oxoadipate enol-lactonase: OU5_2141.

[Reaction sequence 55]
1) 3-Methyl-2-oxobutanoic acid + Acetyl-CoA <=> alpha-Isopropylmalate. alpha-Isopropylmalate + CoA <=> Acetyl-CoA + 3-Methyl-2-oxobutanoic acid + H2O (R01213, EC 2.3.3.13). Catalysed by 2-isopropylmalate synthase: leuA (OU5_4663).
2) alpha-Isopropylmalate => (2R,3S)-3-Isopropylmalate. alpha-Isopropylmalate <=> 2-Isopropylmaleate + H2O (R03968, EC 4.2.1.33). Catalysed by 3-isopropylmalate/(R)-2-methylmalate dehydratase large subunit: leuC (OU5_1470), OU5_5624; 3-isopropylmalate/(R)-2-methylmalate dehydratase small subunit: leuD (OU5_1469), leuD (OU5_5625). Then: (2R,3S)-3-Isopropylmalate <=> 2-Isopropylmaleate + H2O (R04001, EC 4.2.1.33). Catalysed by 3-isopropylmalate/(R)-2-methylmalate dehydratase large subunit: leuC, OU5_5624; 3-isopropylmalate/(R)-2-methylmalate dehydratase small subunit: leuD.
3) (2R,3S)-3-Isopropylmalate <=> 4-Methyl-2-oxopentanoate. (2R,3S)-3-Isopropylmalate + NAD+ <=> (2S)-2-Isopropyl-3-oxosuccinate + NADH + H+ (R04426, EC 1.1.1.85). Catalysed by 3-isopropylmalate dehydrogenase: leuB (OU5_5627). Then: 4-Methyl-2-oxopentanoate + CO2 <=> (2S)-2-Isopropyl-3-oxosuccinate (R01652). Non-enzymatic.

[Reaction sequence 56 (genes listed for only part of it)]
1) Acetyl-CoA <=> Malonyl-CoA. ATP + Acetyl-CoA + HCO3- <=> ADP + Orthophosphate + Malonyl-CoA (R00742, EC 6.4.1.2). Catalysed by acetyl-CoA carboxylase, biotin carboxylase subunit: accC (OU5_0961), OU5_2834; acetyl-CoA carboxylase carboxyl transferase subunit alpha: accA (OU5_2282); acetyl-CoA carboxylase carboxyl transferase subunit beta: accD (OU5_5633); acetyl-CoA carboxylase biotin carboxyl carrier protein: OU5_0962, OU5_2833.
2) Malonyl-CoA <=> Malonyl-[acyl-carrier protein]. Malonyl-CoA + Acyl-carrier protein <=> CoA + Malonyl-[acyl-carrier protein] (R01626, EC 2.3.1.39). Catalysed by [acyl-carrier-protein] S-malonyltransferase: OU5_1802.
3) From the substrate of step 1: Acetyl-CoA <=> Acetyl-[acyl-carrier protein]. Reaction R01624. No gene is listed for this step.
4) Acetyl-[acyl-carrier protein] + Malonyl-[acyl-carrier protein] <=> Acetoacetyl-[acp]. Reaction R04355 (OU5_3039, OU5_5081, OU5_1695, OU5_1799, OU5_2750, OU5_2751, OU5_3042), as in step 1 of reaction sequence 1.
Alternative to steps 3-4: Acetyl-CoA + Malonyl-[acyl-carrier protein] <=> Acetoacetyl-[acp]. Acetyl-CoA + Malonyl-[acyl-carrier protein] <=> Acetoacetyl-[acp] + CoA + CO2 (R10707, EC 2.3.1.180). Catalysed by 3-oxoacyl-[acyl-carrier-protein] synthase III: OU5_5139.

[Reaction sequence 57]
1) D-Glucose 1-phosphate <=> dTDP-glucose. dTTP + D-Glucose 1-phosphate <=> Diphosphate + dTDP-glucose (R02328, EC 2.7.7.24). Catalysed by glucose-1-phosphate thymidylyltransferase: rfbA (OU5_3184).
2) dTDP-glucose <=> dTDP-4-oxo-6-deoxy-D-glucose. dTDP-glucose <=> dTDP-4-oxo-6-deoxy-D-glucose + H2O (R06513, EC 4.2.1.46). Catalysed by dTDP-glucose 4,6-dehydratase: rfbB (OU5_3183).
3) dTDP-4-oxo-6-deoxy-D-glucose <=> dTDP-4-dehydro-beta-L-rhamnose (R06514, EC 5.1.3.13). Catalysed by dTDP-4-dehydrorhamnose 3,5-epimerase: rfbC (OU5_3185), OU5_5128.
4) dTDP-4-dehydro-beta-L-rhamnose <=> dTDP-L-rhamnose. dTDP-L-rhamnose + NADP+ <=> dTDP-4-dehydro-beta-L-rhamnose + NADPH + H+ (R02777, EC 1.1.1.133). Catalysed by dTDP-4-dehydrorhamnose reductase: rfbD (OU5_3186), OU5_4149.

[Reaction sequence 58]
1) Octanoyl-[acp] <=> [Lipoyl-carrier protein E2]-N6-octanoyl-L-lysine. Octanoyl-[acp] + Lipoyl-carrier protein E2 <=> [Lipoyl-carrier protein E2]-N6-octanoyl-L-lysine + Acyl-carrier protein (R12427, EC 2.3.1.181). Catalysed by lipoyl(octanoyl) transferase: lipB (OU5_4216).
2) [Lipoyl-carrier protein E2]-N6-octanoyl-L-lysine <=> Enzyme N6-(dihydrolipoyl)lysine. [Lipoyl-carrier protein E2]-N6-octanoyl-L-lysine + [Fe-S] cluster scaffold protein carrying a [4Fe-4S]2+ cluster + 2 S-Adenosyl-L-methionine + 2 Reduced [2Fe-2S] ferredoxin + 8 H+ <=> Enzyme N6-(dihydrolipoyl)lysine + [Fe-S] cluster scaffold protein + 2 Hydrogen sulfide + 4 Fe2+ + 2 L-Methionine + 2 5'-Deoxyadenosine + 2 Oxidized [2Fe-2S] ferredoxin (R12423, EC 2.8.1.8). Catalysed by lipoyl synthase: lipA (OU5_4217).
3) From the substrate of step 1: Octanoyl-[acp] <=> [Glycine cleavage system H]-N6-octanoyl-L-lysine. Octanoyl-[acp] + Glycine cleavage system H <=> [Glycine cleavage system H]-N6-octanoyl-L-lysine + Acyl-carrier protein (R12428, EC 2.3.1.181). Catalysed by lipoyl(octanoyl) transferase: lipB.
4) [Glycine cleavage system H]-N6-octanoyl-L-lysine <=> Dihydrolipoylprotein. [Glycine cleavage system H]-N6-octanoyl-L-lysine + [Fe-S] cluster scaffold protein carrying a [4Fe-4S]2+ cluster + 2 S-Adenosyl-L-methionine + 2 Reduced [2Fe-2S] ferredoxin + 8 H+ <=> Dihydrolipoylprotein + [Fe-S] cluster scaffold protein + 2 Hydrogen sulfide + 4 Fe2+ + 2 L-Methionine + 2 5'-Deoxyadenosine + 2 Oxidized [2Fe-2S] ferredoxin (R12424, EC 2.8.1.8). Catalysed by lipoyl synthase: lipA.

[Reaction sequence 59]
1) UDP-N-acetyl-alpha-D-glucosamine <=> UDP-2-acetamido-2,6-dideoxy-beta-L-arabino-hexos-4-ulose. UDP-N-acetyl-alpha-D-glucosamine <=> UDP-2-acetamido-2,6-dideoxy-beta-L-arabino-hexos-4-ulose + H2O (R09697, EC 4.2.1.115). Catalysed by UDP-N-acetylglucosamine 4,6-dehydratase: polysaccharide biosynthesis protein (OU5_1709).
2) UDP-2-acetamido-2,6-dideoxy-beta-L-arabino-hexos-4-ulose <=> UDP-2-acetamido-2,6-dideoxy-beta-L-lyxo-4-hexulose (R12553, EC 1.1.1.367). Catalysed by UDP-2-acetamido-2,6-beta-L-arabino-hexul-4-ose reductase: OU5_1708.
3) UDP-2-acetamido-2,6-dideoxy-beta-L-lyxo-4-hexulose <=> UDP-2-acetamido-2,6-dideoxy-beta-L-talose. UDP-2-acetamido-2,6-dideoxy-beta-L-lyxo-4-hexulose + NADPH + H+ <=> UDP-2-acetamido-2,6-dideoxy-beta-L-talose + NADP+ (R12552, EC 1.1.1.367). Catalysed by UDP-2-acetamido-2,6-beta-L-arabino-hexul-4-ose reductase: OU5_1708.
4) UDP-2-acetamido-2,6-dideoxy-beta-L-talose <=> UDP-N-acetyl-beta-L-fucosamine (R10676, EC 5.1.3.28). Catalysed by UDP-N-acetyl-L-fucosamine synthase: OU5_1707.

[Reaction sequence 60]
1) Hydroxyproline <=> cis-4-Hydroxy-D-proline (R03296, EC 5.1.1.8). Catalysed by 4-hydroxyproline epimerase: OU5_0407.
2) cis-4-Hydroxy-D-proline <=> 1-Pyrroline-4-hydroxy-2-carboxylate. cis-4-Hydroxy-D-proline + Acceptor <=> 1-Pyrroline-4-hydroxy-2-carboxylate + Reduced acceptor (R11428, EC 1.5.99.-). Catalysed by D-hydroxyproline dehydrogenase: OU5_0405.
3) 1-Pyrroline-4-hydroxy-2-carboxylate <=> 2,5-Dioxopentanoate. 1-Pyrroline-4-hydroxy-2-carboxylate + H2O <=> 2,5-Dioxopentanoate + Ammonia (R02280, EC 3.5.4.22). Catalysed by 1-pyrroline-4-hydroxy-2-carboxylate deaminase: OU5_0406.
4) 2,5-Dioxopentanoate <=> 2-Oxoglutarate. 2,5-Dioxopentanoate + NADP+ + H2O <=> 2-Oxoglutarate + NADPH + H+ (R00264, EC 1.2.1.26, 1.2.1.3). Catalysed by aldehyde dehydrogenase (NAD+): OU5_0013, OU5_1974, OU5_6057; 2,5-dioxopentanoate dehydrogenase: OU5_0653, OU5_1924, OU5_6039.

[Reaction sequence 61]
1) GMP <=> Guanosine. GMP + H2O <=> Guanosine + Orthophosphate (R01227, EC 3.1.3.5, 3.1.3.-). Catalysed by 5'-nucleotidase: OU5_1557; 5'/3'-nucleotidase: surE; GMP/IMP 5'-nucleotidase: OU5_3192.
2) Guanosine <=> Guanine. Guanosine + Orthophosphate <=> Guanine + alpha-D-Ribose 1-phosphate (R02147, EC 2.4.2.1). Catalysed by purine-nucleoside/S-methyl-5'-thioadenosine phosphorylase / adenosine deaminase: OU5_4351; purine/pyrimidine-nucleoside phosphorylase: OU5_1502.
3) Guanine <=> Xanthine. Guanine + H2O <=> Xanthine + Ammonia (R01676, EC 3.5.4.3). Catalysed by guanine deaminase: OU5_5418.
4) Xanthine <=> Urate. Reaction R02103 (OU5_4289, OU5_4288, OU5_5421, OU5_5420, OU5_4287), as in step 7 of reaction sequence 36.

The pathway described above: Metabolic pathways - Pseudomonas mandelii
KEGG pathway pman01100
